AGORA2 Acinetobacter baumannii WC 692: Benzoate degradation
Organism: Acinetobacter baumannii WC 692
11 reactions and 18 genes.

reaction | equation | compartment | EC | gene rule | PMID
25K5O2AI: 2-Oxo-2,5-dihydrofuran-5-acetate delta3-delat2-isomerase | Muconolactone <-> 5-Oxo-4,5-dihydrofuran-2-acetate | cytosol | 5.3.3.4 | ACINWC692_RS08570 | -
OXOAEL: 3-oxoadipate enol-lactone hydrolase | 5-Oxo-4,5-dihydrofuran-2-acetate + H2O -> 3-Oxoadipate + H+ | cytosol | 3.1.1.24 | ACINWC692_RS20355 or ACINWC692_RS20535 or ACINWC692_RS13920 | -
34DCCBR: protocatechuate 3,4-dioxygenase | Protocatechuate + O2 -> 3-Carboxy-cis,cis-muconate + 2 H+ | cytosol | 1.13.11.3 | ACINWC692_RS20375 or ACINWC692_RS20370 | -
PCAB: 2-Carboxy-2,5-dihydro-5-oxofuran-2-acetate lyase (decyclizing) | 2-Carboxy-2,5-dihydro-5-oxofuran-2-acetate <-> 3-Carboxy-cis,cis-muconate + H+ | cytosol | 5.5.1.2 | ACINWC692_RS20350 | -
3OXCOAT: 3-oxoadipyl-CoA thiolase | CoA + 3-Oxoadipyl-CoA -> Acetyl-CoA + Succinyl-CoA | cytosol | 2.3.1.174 | - | -
BZ12DOX: benzoate 1,2-dioxygenase | benzoate + H+ + NADH + O2 -> cis-1,2-dihydroxycyclohexa-3,5-diene-1-carboxylate + NAD+ | cytosol | 1.14.12.10 | (ACINWC692_RS19465 or ACINWC692_RS08640) or (ACINWC692_RS20485 or ACINWC692_RS19460 or ACINWC692_RS08645) | -
BZDIOLDH: 1,2-dihydrodihydroxybenzoate dehydrogenase | cis-1,2-dihydroxycyclohexa-3,5-diene-1-carboxylate + NAD+ -> Catechol + CO2 + H+ + NADH | cytosol | 1.3.1.25 | ACINWC692_RS08630 | -
CATDOX: catechol 1,2-dioxygenase | Catechol + O2 -> cis,cis-Muconate + H+ | cytosol | 1.13.11.1 | ACINWC692_RS08575 | -
MUCCYCI: muconate cycloisomerase | cis,cis-Muconate + H+ <-> mucolactone | cytosol | 5.5.1.1 | ACINWC692_RS08565 | -
BZ12DOXy: Benzoate 1,2-dioxygenase, NADP | benzoate + H+ + NADPH + O2 -> cis-1,2-dihydroxycyclohexa-3,5-diene-1-carboxylate + NADP+ | cytosol | 1.14.12.10 | (ACINWC692_RS19465 or ACINWC692_RS08640) or (ACINWC692_RS19460 or ACINWC692_RS20485 or ACINWC692_RS08645) | -
CMLDC: 4-carboxymuconolactone decarboxylase | 2-Carboxy-2,5-dihydro-5-oxofuran-2-acetate + H+ -> 5-Oxo-4,5-dihydrofuran-2-acetate + CO2 | cytosol | 4.1.1.44 | ACINWC692_RS20365 or ACINWC692_RS23855 or ACINWC692_RS09765 | -